Valine, leucine, and isoleucine metabolism in Escherichia coli NC101
Subsystem of AGORA2 Escherichia coli NC101, a genome-scale metabolic model of Escherichia coli NC101, version 2.01. It holds 32 reactions and 41 genes.

reaction | equation | compartment | EC | gene rule | PMID
ACOADH2: acyl-CoA dehydrogenase (Isobutiryl-CoA) | 2 isobutyryl-CoA(4-) + O2 => 2 2-Methylprop-2-enoyl-CoA + 2 H2O | cytosol | 1.3.8.1 | ECNC101_RS16735 | -
ALAM: (2S)-alpha-Leucine 2,3-aminomutase | L-leucine <=> (3R)-beta-Leucine | cytosol | - | WP_001298341.1 or ECNC101_RS10585 | -
DHAD1: dihydroxy-acid dehydratase (2,3-dihydroxy-3-methylbutanoate) | (R)-2,3-Dihydroxy-3-methylbutanoate => 3-methyl-2-oxobutanoate + H2O | cytosol | 4.2.1.9 | 753642.3.3410.peg | -
3MOBS: 3-methyl-2-oxobutanoate synthase | 3-Carboxy-3-hydroxy-4-methylpentanoate + CoA + H+ <=> 3-methyl-2-oxobutanoate + Acetyl-CoA + H2O | cytosol | 2.3.3.13, 4.1.3.12 | 753642.3.3559.peg | -
VALTA: Valine Transaminase | 2-Oxoglutarate + L-valine <=> 3-methyl-2-oxobutanoate + L-glutamate | cytosol | 2.6.1.42, 2.6.1.6 | 753642.3.3411_18.peg | -
VPAMTr: Valine-pyruvate aminotransferase, reversible | Pyruvate + L-valine <=> 3-methyl-2-oxobutanoate + L-alanine | cytosol | 2.6.1.66 | 753642.3.4356.peg | -
ILETA: Isoleucine Transaminase | 2-Oxoglutarate + L-isoleucine <=> 3-methyl-2-oxopentanoate + L-glutamate | cytosol | 2.6.1.42 | 753642.3.3411_18.peg | -
OIVD3: 2-oxoisovalerate dehydrogenase (acylating; 3-methyl-2-oxopentanoate) | 3-methyl-2-oxopentanoate + CoA + NAD+ => 2-methylbutanoyl-CoA(4-) + CO2 + NADH | cytosol | 1.2.1.25 | - | -
ACOAD20: (S)-2-methylbutanoyl-CoA:oxygen 2,3-oxidoreductase | 2 2-methylbutanoyl-CoA(4-) + O2 => 2 2-methylcrotonoyl-CoA(4-) + 2 H2O | cytosol | 1.3.8.1 | ECNC101_RS16735 | -
LEUTA: Leucine Transaminase | 2-Oxoglutarate + L-leucine <=> 4-methyl-2-oxopentanoate + L-glutamate | cytosol | 2.6.1.42, 2.6.1.6, 2.6.1.67 | 753642.3.3411_18.peg | -
OIVD1r: 2-oxoisovalerate dehydrogenase (acylating; 4-methyl-2-oxopentaoate) | 4-methyl-2-oxopentanoate + CoA + NAD+ <=> CO2 + Isovaleryl-CoA + NADH | cytosol | 1.2.1.25 | - | -
HIBD: 3 hydroxyisobutyrate dehydrogenase | 3-hydroxy-2-methylpropanoate + NAD+ => 2-methyl-3-oxopropanoate + H+ + NADH | cytosol | 1.1.1.31 | ECNC101_RS08290 or ECNC101_RS10945 | -
IPMD2: (2R,3S)-3-methylmalate:NAD+ oxidoreductase | D-erythro-3-Methylmalate + NAD+ => 2-Oxobutanoate + CO2 + NADH | cytosol | - | 753642.3.3560.peg | -
ACHBPL: (S)-2-Aceto-2-hydroxybutanoate pyruvate-lyase (carboxylating) | 2-Oxobutanoate + Hydroxy ethyl Thiamin diphosphate <=> (S)-2-Aceto-2-hydroxybutanoate + Thiamine diphosphate | cytosol | 2.2.1.6 | 753642.3.3412_7.peg or 753642.3.3413_6.peg or 753642.3.3554_7.peg or 753642.3.3555_6.peg or 753642.3.4249_6.peg or 753642.3.4250_7.peg or 753642.3.56_7.peg | -
2AHBUTI: (S)-2-Aceto-2-hydroxybutanoate isomerase | (S)-2-Aceto-2-hydroxybutanoate <=> (R)-3-Hydroxy-3-methyl-2-oxopentanoate | cytosol | 1.1.1.86, 5.4.99.3 | (ECNC101_RS07820 or WP_001296589.1) or (WP_001296589.1 or ECNC101_RS07820) | -
23DHMPO: (R)-2,3-Dihydroxy-3-methylpentanoate:NADP+ oxidoreductase | (R)-2,3-Dihydroxy-3-methylpentanoate + NADP+ <=> (R)-3-Hydroxy-3-methyl-2-oxopentanoate + H+ + NADPH | cytosol | 1.1.1.86 | (ECNC101_RS07820 or WP_001296589.1) or (ECNC101_RS07820 or WP_001296589.1) | -
KARA2: ketol-acid reductoisomerase (2-Acetolactate) | (S)-2-Aceto-2-hydroxybutanoate + H+ + NADPH <=> (R)-2,3-Dihydroxy-3-methylpentanoate + NADP+ | cytosol | 1.1.1.86 | 753642.3.3407.peg | -
DHAD2: Dihydroxy-acid dehydratase (2,3-dihydroxy-3-methylpentanoate) | (R)-2,3-Dihydroxy-3-methylpentanoate => 3-methyl-2-oxopentanoate + H2O | cytosol | 4.2.1.9 | 753642.3.3410.peg | -
ACLS_a: pyruvatethiamin diphosphate acetaldehydetransferase | H+ + Pyruvate + Thiamine diphosphate => CO2 + Hydroxy ethyl Thiamin diphosphate | cytosol | 2.2.1.6 | ((ECNC101_RS07795 or ECNC101_RS23050 or ECNC101_RS04035 or ECNC101_RS07155 or WP_001350359.1 or ECNC101_RS23045) and (ECNC101_RS04040 or ECNC101_RS07150 or ECNC101_RS07790)) or ECNC101_RS07345 or (WP_001315617.1 or WP_000751618.1 or WP_000168476.1) | -
ACLS_b: 2-Acetolactate pyruvate-lyase (carboxylating) | (S)-2-Acetolactate + Thiamine diphosphate <=> Hydroxy ethyl Thiamin diphosphate + Pyruvate | cytosol | 2.2.1.6 | 753642.3.3412_7.peg or 753642.3.3413_6.peg or 753642.3.3554_7.peg or 753642.3.3555_6.peg or 753642.3.4249_6.peg or 753642.3.4250_7.peg or 753642.3.56_7.peg | -
ACLS: acetolactate synthase | H+ + 2 Pyruvate => (S)-2-Acetolactate + CO2 | cytosol | 2.2.1.6 | WP_001315617.1 or WP_000168476.1 or WP_000751618.1 | -
ALACI: (S)-2-Acetolactate isomerase | (S)-2-Acetolactate <=> 2-Oxo-3-hydroxyisovalerate | cytosol | 5.4.99.3, 1.1.1.86 | 753642.3.3407.peg | -
KARA3: ketol-acid reductoisomerase (2,3-dihydroxy-3-methylbutanoate) | (R)-2,3-Dihydroxy-3-methylbutanoate + NADP+ <=> 2-Oxo-3-hydroxyisovalerate + H+ + NADPH | cytosol | 1.1.1.86 | 753642.3.3407.peg | -
KARA1: ketol-acid reductoisomerase (2,3-dihydroxy-3-methylbutanoate) | (R)-2,3-Dihydroxy-3-methylbutanoate + NADP+ <=> (S)-2-Acetolactate + H+ + NADPH | cytosol | 1.1.1.86 | 753642.3.3407.peg | -
LPAMS: Lipoamide synthase | S-Acetyldihydrolipoamide + Thiamine diphosphate => Hydroxy ethyl Thiamin diphosphate + lipoamide | cytosol | 1.2.4.1 | ECNC101_RS07345 | -
IPMDr: 3-isopropylmalate dehydrogenase (EC 1.1.1.85) | 3-Carboxy-2-hydroxy-4-methylpentanoate + NAD+ <=> 3-Carboxy-4-methyl-2-oxopentanoate + H+ + NADH | cytosol | 1.1.1.85 | 753642.3.3560.peg | -
OMCDC: 2-Oxo-4-methyl-3-carboxypentanoate decarboxylation | 3-Carboxy-4-methyl-2-oxopentanoate + H+ => 4-methyl-2-oxopentanoate + CO2 | cytosol | 1.1.1.85 | - | -
IPPMIa: 3-isopropylmalate dehydratase | 3-Carboxy-2-hydroxy-4-methylpentanoate <=> 2-Isopropylmaleate + H2O | cytosol | 4.2.1.33 | 753642.3.3561_15.peg or 753642.3.3562_16.peg | -
IPPMIb: 2-isopropylmalate hydratase | 2-Isopropylmaleate + H2O <=> 3-Carboxy-3-hydroxy-4-methylpentanoate | cytosol | 4.2.1.33 | 753642.3.3561_15.peg or 753642.3.3562_16.peg | -
MACCOAT: 2-Methylacetyl-CoA thiolase | 2-methylacetoacetyl-CoA(4-) + CoA => Acetyl-CoA + Propanoyl-CoA | cytosol | 2.3.1.16 | ECNC101_RS10950 or ECNC101_RS10380 or ECNC101_RS08285 or WP_000438714.1 or WP_000531977.1 | -
MMCOAHL: (2R,3S)-2-methylmalyl-CoA hydro-lyase (2-methylfumaryl-CoA-forming) | L-erythro-3-Methylmalyl-CoA <=> H2O + H+ + Mesaconyl-CoA | cytosol | - | ECNC101_RS08290 or ECNC101_RS10945 | -
MMSAD2: methylmalonate-semialdehyde dehydrogenase (propanol) | CoA + NAD+ + Propanal => H+ + NADH + Propanoyl-CoA | cytosol | 1.2.1.27 | ECNC101_RS09315 | -

Genes: ECNC101_RS07820, WP_001296589.1, 753642.3.3559.peg, 753642.3.3412_7.peg, 753642.3.3413_6.peg, 753642.3.3554_7.peg, 753642.3.3555_6.peg, 753642.3.4249_6.peg, 753642.3.4250_7.peg, 753642.3.56_7.peg, WP_001315617.1, WP_000168476.1, WP_000751618.1, ECNC101_RS07795, ECNC101_RS23050, ECNC101_RS04035, ECNC101_RS07155, WP_001350359.1, ECNC101_RS23045, ECNC101_RS04040, ECNC101_RS07150, ECNC101_RS07790, ECNC101_RS07345, ECNC101_RS16735, 753642.3.3407.peg, WP_001298341.1, ECNC101_RS10585, 753642.3.3410.peg, ECNC101_RS08290, ECNC101_RS10945, 753642.3.3411_18.peg, 753642.3.3560.peg, 753642.3.3561_15.peg, 753642.3.3562_16.peg, ECNC101_RS10950, ECNC101_RS10380, ECNC101_RS08285, WP_000438714.1, WP_000531977.1, ECNC101_RS09315, 753642.3.4356.peg